One subsystem of Lactobacillus casei CRF28 (Tjmoutinho/Lactobacillus), a genome-scale metabolic model of Lacticaseibacillus casei CRF28: 8 reactions and 6 genes.
The model file names no subsystems; reactions are grouped by the subsystem or pathway that their identifiers have in BiGG, VMH, KEGG or MetaCyc, so a group may be only a fragment of its pathway.

1. D-erythrose 4-phosphate:NAD+ oxidoreductase, EC 1.2.1.72
   H2O + NAD + D-Erythrose4-phosphate → NADH + 2 H+ + 4-Phosphoerythronate  (cytosol)
   Genes: 1051654_._3_._peg_._1319 or 1051654_._3_._peg_._843

2. NAD-dependent threonine 4-phosphate dehydrogenase, EC 1.1.1.262
   NAD + 4-(Phosphonooxy)-threonine ⇌ NADH + H+ + 2-Amino-3-oxo-4-phosphonooxybutyrate  (cytosol)
   Genes: 1051654_._3_._peg_._2848 or 1051654_._3_._peg_._2848

3. rxn05116
   H+ + 2-Amino-3-oxo-4-phosphonooxybutyrate → CO2 + 3-Amino-2-oxopropyl phosphate  (cytosol)
   Genes: 1051654_._3_._peg_._2848

4. ATP:pyridoxal 5'-phosphotransferase, EC 2.7.1.35
   ATP + Pyridoxal ⇌ ADP + Pyridoxal phosphate + H+  (cytosol)
   Genes: 1051654_._3_._peg_._495 or 1051654_._3_._peg_._2315

5. O-Phospho-4-hydroxy-L-threonine phospho-lyase (adding water), EC 4.2.3.1
   H2O + 4-(Phosphonooxy)-threonine → Phosphate + 4-Hydroxy-L-threonine  (cytosol)
   Genes: 1051654_._3_._peg_._2316

6. ATP:pyridoxine 5'-phosphotransferase, EC 2.7.1.-, 2.7.1.35
   ATP + Pyridoxol ⇌ ADP + H+ + Pyridoxine phosphate  (cytosol)
   Genes: 1051654_._3_._peg_._495 or 1051654_._3_._peg_._2315

7. ATP:pyridoxal 5'-phosphotransferase, EC 2.7.1.35
   ATP + PM ⇌ ADP + H+ + Pyridoxamine phosphate  (cytosol)
   Genes: 1051654_._3_._peg_._495 or 1051654_._3_._peg_._2315

8. Pyridoxal 5-phosphate synthase
   L-Glutamine + Glyceraldehyde3-phosphate + D-Ribulose5-phosphate → 3 H2O + Phosphate + Pyridoxal phosphate + L-Glutamate + H+  (cytosol)

Subsystem: Vitamin B6 metabolism